# Cardiolipin Biosynthesis CL(20:2(11Z,14Z)/18:0/20:3(11Z,14Z,17Z)/18:1(9Z)) (SMP0238267)

Organism: Homo sapiens
Category: Metabolite Pathway / Metabolic

## Summary
Cardiolipin (CL) is an important component of the inner mitochondrial membrane where it constitutes about 20% of the total lipid composition. It is essential for the optimal function of numerous enzymes that are involved in mitochondrial energy metabolism (Wikipedia). Cardiolipin biosynthesis occurs mainly in the mitochondria, but there also exists an alternative synthesis route for CDP-diacylglycerol that takes place in the endoplasmic reticulum. This second route may supplement this pathway. All membrane-localized enzymes are coloured dark green in the image. First, dihydroxyacetone phosphate (or glycerone phosphate) from glycolysis is used by the cytosolic enzyme glycerol-3-phosphate dehydrogenase [NAD(+)] to synthesize sn-glycerol 3-phosphate. Second, the mitochondrial outer membrane enzyme glycerol-3-phosphate acyltransferase esterifies an acyl-group to the sn-1 position of sn-glycerol 3-phosphate to form 1-acyl-sn-glycerol 3-phosphate (lysophosphatidic acid or LPA). Third, the enzyme 1-acyl-sn-glycerol-3-phosphate acyltransferase converts LPA into phosphatidic acid (PA or 1,2-diacyl-sn-glycerol 3-phosphate) by esterifying an acyl-group to the sn-2 position of the glycerol backbone. PA is then transferred to the inner mitochondrial membrane to continue cardiolipin synthesis. Fourth, magnesium-dependent phosphatidate cytidylyltransferase catalyzes the conversion of PA into CDP-diacylglycerol. Fifth, CDP-diacylglycerol--glycerol-3-phosphate 3-phosphatidyltransferase synthesizes phosphatidylglycerophosphate (PGP). Sixth, phosphatidylglycerophosphatase and protein-tyrosine phosphatase dephosphorylates PGP to form phosphatidylglycerol (PG). Last, cardiolipin synthase catalyzes the synthesis of cardiolipin by transferring a phosphatidyl group from a second CDP-diacylglycerol to PG. It requires a divalent metal cation cofactor.

## Reactions among these elements
1. Dihydroxyacetone phosphate + NADH => Glycerol 3-phosphate + NAD; catalyst: Glycerol-3-phosphate dehydrogenase [NAD(+)], cytoplasmic (GPD1)
2. Eicosadienoyl-CoA + Glycerol 3-phosphate => Coenzyme A + LysoPA(20:2(11Z,14Z)/0:0); catalyst: Glycerol-3-phosphate acyltransferase (GPAM)

## Proteins
Glycerol-3-phosphate dehydrogenase [NAD(+)], cytoplasmic (GPD1, P21695); 1-Acyl-sn-glycerol-3-phosphate acyltransferase epsilon (AGPAT5, Q9NUQ2); Phosphatidate cytidylyltransferase 2 (CDS2, O95674); CDP-diacylglycerol--glycerol-3-phosphate 3-phosphatidyltransferase, mitochondrial (PGS1, Q32NB8); Phosphatidylglycerophosphatase and protein-tyrosine phosphatase 1 (PTPMT1, Q8WUK0); Cardiolipin synthase (CRLS1, Q9UJA2); Glycerol-3-phosphate acyltransferase

## Genes in the diagram
GPAM

## Metabolites
Coenzyme A; Cytidine monophosphate; Cytidine triphosphate; Dihydroxyacetone phosphate; Eicosadienoyl-CoA; Glycerol 3-phosphate; Hydrogen Ion; LysoPA(20:2(11Z,14Z)/0:0); NAD; NADH; PA(20:2(11Z,14Z)/18:0); PG(16:0/16:0); Phosphate; Pyrophosphate; Stearoyl-CoA; Water

## References
PMID 16678169, PMID 21173190, PMID 22409430, PMID 18238778, PMID 16460752, PMID 24549054, PMID 7772607, PMID 14702039, PMID 17974005